Diacylglycerol O-acyltransferase (Diacylglycerol O-acyltransferase 1, Dgat1, UniProt Q9ERM3) (part 10 of 33)

Organism: Rattus norvegicus

Reactions catalysed
DG(18:0/20:5(5Z,8Z,11Z,14Z,17Z)/0:0) + Tetracosanoyl-CoA   => TG(18:0/20:5(5Z,8Z,11Z,14Z,17Z)/24:0) + Coenzyme A
DG(18:0/20:5(5Z,8Z,11Z,14Z,17Z)/0:0) + Nervonoyl-CoA => TG(18:0/20:5(5Z,8Z,11Z,14Z,17Z)/24:1(15Z)) + Coenzyme A
DG(18:0/22:0/0:0) + Docosanoyl-CoA => TG(18:0/22:0/22:0) + Coenzyme A
DG(18:0/22:0/0:0) + Erucoyl-CoA => TG(18:0/22:0/22:1(13Z)) + Coenzyme A
DG(18:0/22:0/0:0) + Docosadienoyl-CoA => TG(18:0/22:0/22:2(13Z,16Z)) + Coenzyme A
DG(18:0/22:0/0:0) + Adrenoyl-CoA => TG(18:0/22:0/22:4(7Z,10Z,13Z,16Z)) + Coenzyme A
DG(18:0/22:0/0:0) + Osbondoyl-CoA => TG(18:0/22:0/22:5(4Z,7Z,10Z,13Z,16Z)) + Coenzyme A
DG(18:0/22:0/0:0) + Clupanodonoyl-CoA => TG(18:0/22:0/22:5(7Z,10Z,13Z,16Z,19Z)) + Coenzyme A
DG(18:0/22:0/0:0) + Docosahexaenoyl-CoA => TG(18:0/22:0/22:6(4Z,7Z,10Z,13Z,16Z,19Z)) + Coenzyme A
DG(18:0/22:0/0:0) + Tetracosanoyl-CoA   => TG(18:0/22:0/24:0) + Coenzyme A
DG(18:0/22:0/0:0) + Nervonoyl-CoA => TG(18:0/22:0/24:1(15Z)) + Coenzyme A
DG(18:0/22:1(13Z)/0:0) + Erucoyl-CoA => TG(18:0/22:1(13Z)/22:1(13Z)) + Coenzyme A
DG(18:0/22:1(13Z)/0:0) + Docosadienoyl-CoA => TG(18:0/22:1(13Z)/22:2(13Z,16Z)) + Coenzyme A
DG(18:0/22:1(13Z)/0:0) + Adrenoyl-CoA => TG(18:0/22:1(13Z)/22:4(7Z,10Z,13Z,16Z)) + Coenzyme A
DG(18:0/22:1(13Z)/0:0) + Osbondoyl-CoA => TG(18:0/22:1(13Z)/22:5(4Z,7Z,10Z,13Z,16Z)) + Coenzyme A
DG(18:0/22:1(13Z)/0:0) + Clupanodonoyl-CoA => TG(18:0/22:1(13Z)/22:5(7Z,10Z,13Z,16Z,19Z)) + Coenzyme A
DG(18:0/22:1(13Z)/0:0) + Docosahexaenoyl-CoA => TG(18:0/22:1(13Z)/22:6(4Z,7Z,10Z,13Z,16Z,19Z)) + Coenzyme A
DG(18:0/22:1(13Z)/0:0) + Tetracosanoyl-CoA   => TG(18:0/22:1(13Z)/24:0) + Coenzyme A
DG(18:0/22:1(13Z)/0:0) + Nervonoyl-CoA => TG(18:0/22:1(13Z)/24:1(15Z)) + Coenzyme A
DG(18:0/22:2(13Z,16Z)/0:0) + Docosadienoyl-CoA => TG(18:0/22:2(13Z,16Z)/22:2(13Z,16Z)) + Coenzyme A
DG(18:0/22:2(13Z,16Z)/0:0) + Adrenoyl-CoA => TG(18:0/22:2(13Z,16Z)/22:4(7Z,10Z,13Z,16Z)) + Coenzyme A
DG(18:0/22:2(13Z,16Z)/0:0) + Osbondoyl-CoA => TG(18:0/22:2(13Z,16Z)/22:5(4Z,7Z,10Z,13Z,16Z)) + Coenzyme A
DG(18:0/22:2(13Z,16Z)/0:0) + Clupanodonoyl-CoA => TG(18:0/22:2(13Z,16Z)/22:5(7Z,10Z,13Z,16Z,19Z)) + Coenzyme A
DG(18:0/22:2(13Z,16Z)/0:0) + Docosahexaenoyl-CoA => TG(18:0/22:2(13Z,16Z)/22:6(4Z,7Z,10Z,13Z,16Z,19Z)) + Coenzyme A
DG(18:0/22:2(13Z,16Z)/0:0) + Tetracosanoyl-CoA   => TG(18:0/22:2(13Z,16Z)/24:0) + Coenzyme A
DG(18:0/22:2(13Z,16Z)/0:0) + Nervonoyl-CoA => TG(18:0/22:2(13Z,16Z)/24:1(15Z)) + Coenzyme A
DG(18:0/22:4(7Z,10Z,13Z,16Z)/0:0) + Adrenoyl-CoA => TG(18:0/22:4(7Z,10Z,13Z,16Z)/22:4(7Z,10Z,13Z,16Z)) + Coenzyme A
DG(18:0/22:4(7Z,10Z,13Z,16Z)/0:0) + Osbondoyl-CoA => TG(18:0/22:4(7Z,10Z,13Z,16Z)/22:5(4Z,7Z,10Z,13Z,16Z)) + Coenzyme A
DG(18:0/22:4(7Z,10Z,13Z,16Z)/0:0) + Clupanodonoyl-CoA => TG(18:0/22:4(7Z,10Z,13Z,16Z)/22:5(7Z,10Z,13Z,16Z,19Z)) + Coenzyme A
DG(18:0/22:4(7Z,10Z,13Z,16Z)/0:0) + Docosahexaenoyl-CoA => TG(18:0/22:4(7Z,10Z,13Z,16Z)/22:6(4Z,7Z,10Z,13Z,16Z,19Z)) + Coenzyme A
DG(18:0/22:4(7Z,10Z,13Z,16Z)/0:0) + Tetracosanoyl-CoA   => TG(18:0/22:4(7Z,10Z,13Z,16Z)/24:0) + Coenzyme A
DG(18:0/22:4(7Z,10Z,13Z,16Z)/0:0) + Nervonoyl-CoA => TG(18:0/22:4(7Z,10Z,13Z,16Z)/24:1(15Z)) + Coenzyme A
DG(18:0/22:5(4Z,7Z,10Z,13Z,16Z)/0:0) + Osbondoyl-CoA => TG(18:0/22:5(4Z,7Z,10Z,13Z,16Z)/22:5(4Z,7Z,10Z,13Z,16Z)) + Coenzyme A
DG(18:0/22:5(4Z,7Z,10Z,13Z,16Z)/0:0) + Clupanodonoyl-CoA => TG(18:0/22:5(4Z,7Z,10Z,13Z,16Z)/22:5(7Z,10Z,13Z,16Z,19Z)) + Coenzyme A
DG(18:0/22:5(4Z,7Z,10Z,13Z,16Z)/0:0) + Docosahexaenoyl-CoA => TG(18:0/22:5(4Z,7Z,10Z,13Z,16Z)/22:6(4Z,7Z,10Z,13Z,16Z,19Z)) + Coenzyme A
DG(18:0/22:5(4Z,7Z,10Z,13Z,16Z)/0:0) + Tetracosanoyl-CoA   => TG(18:0/22:5(4Z,7Z,10Z,13Z,16Z)/24:0) + Coenzyme A
DG(18:0/22:5(4Z,7Z,10Z,13Z,16Z)/0:0) + Nervonoyl-CoA => TG(18:0/22:5(4Z,7Z,10Z,13Z,16Z)/24:1(15Z)) + Coenzyme A
DG(18:0/22:5(7Z,10Z,13Z,16Z,19Z)/0:0) + Clupanodonoyl-CoA => TG(18:0/22:5(7Z,10Z,13Z,16Z,19Z)/22:5(7Z,10Z,13Z,16Z,19Z)) + Coenzyme A
DG(18:0/22:5(7Z,10Z,13Z,16Z,19Z)/0:0) + Docosahexaenoyl-CoA => TG(18:0/22:5(7Z,10Z,13Z,16Z,19Z)/22:6(4Z,7Z,10Z,13Z,16Z,19Z)) + Coenzyme A
DG(18:0/22:5(7Z,10Z,13Z,16Z,19Z)/0:0) + Tetracosanoyl-CoA   => TG(18:0/22:5(7Z,10Z,13Z,16Z,19Z)/24:0) + Coenzyme A
DG(18:0/22:5(7Z,10Z,13Z,16Z,19Z)/0:0) + Nervonoyl-CoA => TG(18:0/22:5(7Z,10Z,13Z,16Z,19Z)/24:1(15Z)) + Coenzyme A
DG(18:0/22:6(4Z,7Z,10Z,13Z,16Z,19Z)/0:0) + Docosahexaenoyl-CoA => TG(18:0/22:6(4Z,7Z,10Z,13Z,16Z,19Z)/22:6(4Z,7Z,10Z,13Z,16Z,19Z)) + Coenzyme A
DG(18:0/22:6(4Z,7Z,10Z,13Z,16Z,19Z)/0:0) + Tetracosanoyl-CoA   => TG(18:0/22:6(4Z,7Z,10Z,13Z,16Z,19Z)/24:0) + Coenzyme A
DG(18:0/22:6(4Z,7Z,10Z,13Z,16Z,19Z)/0:0) + Nervonoyl-CoA => TG(18:0/22:6(4Z,7Z,10Z,13Z,16Z,19Z)/24:1(15Z)) + Coenzyme A
DG(18:0/24:0/0:0) + Tetracosanoyl-CoA   => TG(18:0/24:0/24:0) + Coenzyme A
DG(18:0/24:0/0:0) + Nervonoyl-CoA => TG(18:0/24:0/24:1(15Z)) + Coenzyme A
DG(18:0/24:1(15Z)/0:0) + Nervonoyl-CoA => TG(18:0/24:1(15Z)/24:1(15Z)) + Coenzyme A
DG(18:1(11Z)/18:1(11Z)/0:0) + cis-Vaccenoyl-CoA => TG(18:1(11Z)/18:1(11Z)/18:1(11Z)) + Coenzyme A
DG(18:1(11Z)/18:1(11Z)/0:0) + Oleoyl-CoA => TG(18:1(11Z)/18:1(11Z)/18:1(9Z)) + Coenzyme A
DG(18:1(11Z)/18:1(11Z)/0:0) + Linoleoyl-CoA => TG(18:1(11Z)/18:1(11Z)/18:2(9Z,12Z)) + Coenzyme A
DG(18:1(11Z)/18:1(11Z)/0:0) + γ-Linolenoyl-CoA => TG(18:1(11Z)/18:1(11Z)/18:3(6Z,9Z,12Z)) + Coenzyme A
DG(18:1(11Z)/18:1(11Z)/0:0) + α-Linolenoyl-CoA => TG(18:1(11Z)/18:1(11Z)/18:3(9Z,12Z,15Z)) + Coenzyme A
DG(18:1(11Z)/18:1(11Z)/0:0) + Stearidonoyl-CoA => TG(18:1(11Z)/18:1(11Z)/18:4(6Z,9Z,12Z,15Z)) + Coenzyme A
DG(18:1(11Z)/18:1(11Z)/0:0) + Eicosanoyl-CoA => TG(18:1(11Z)/18:1(11Z)/20:0) + Coenzyme A
DG(18:1(11Z)/18:1(11Z)/0:0) + Gondoyl-CoA => TG(18:1(11Z)/18:1(11Z)/20:1(11Z)) + Coenzyme A
DG(18:1(11Z)/18:1(11Z)/0:0) + Eicosadienoyl-CoA => TG(18:1(11Z)/18:1(11Z)/20:2(11Z,14Z)) + Coenzyme A
DG(18:1(11Z)/18:1(11Z)/0:0) + Meadoyl-CoA => TG(18:1(11Z)/18:1(11Z)/20:3(5Z,8Z,11Z)) + Coenzyme A
DG(18:1(11Z)/18:1(11Z)/0:0) + Dihomo-γ-Linolenoyl-CoA => TG(18:1(11Z)/18:1(11Z)/20:3(8Z,11Z,14Z)) + Coenzyme A
DG(18:1(11Z)/18:1(11Z)/0:0) + Arachidonyl-CoA => TG(18:1(11Z)/18:1(11Z)/20:4(5Z,8Z,11Z,14Z)) + Coenzyme A
DG(18:1(11Z)/18:1(11Z)/0:0) + Eicosatetraenoyl-CoA => TG(18:1(11Z)/18:1(11Z)/20:4(8Z,11Z,14Z,17Z)) + Coenzyme A
DG(18:1(11Z)/18:1(11Z)/0:0) + Eicosapentaenoyl-CoA => TG(18:1(11Z)/18:1(11Z)/20:5(5Z,8Z,11Z,14Z,17Z)) + Coenzyme A
DG(18:1(11Z)/18:1(11Z)/0:0) + Docosanoyl-CoA => TG(18:1(11Z)/18:1(11Z)/22:0) + Coenzyme A
DG(18:1(11Z)/18:1(11Z)/0:0) + Erucoyl-CoA => TG(18:1(11Z)/18:1(11Z)/22:1(13Z)) + Coenzyme A
DG(18:1(11Z)/18:1(11Z)/0:0) + Docosadienoyl-CoA => TG(18:1(11Z)/18:1(11Z)/22:2(13Z,16Z)) + Coenzyme A
DG(18:1(11Z)/18:1(11Z)/0:0) + Adrenoyl-CoA => TG(18:1(11Z)/18:1(11Z)/22:4(7Z,10Z,13Z,16Z)) + Coenzyme A
DG(18:1(11Z)/18:1(11Z)/0:0) + Osbondoyl-CoA => TG(18:1(11Z)/18:1(11Z)/22:5(4Z,7Z,10Z,13Z,16Z)) + Coenzyme A
DG(18:1(11Z)/18:1(11Z)/0:0) + Clupanodonoyl-CoA => TG(18:1(11Z)/18:1(11Z)/22:5(7Z,10Z,13Z,16Z,19Z)) + Coenzyme A
DG(18:1(11Z)/18:1(11Z)/0:0) + Docosahexaenoyl-CoA => TG(18:1(11Z)/18:1(11Z)/22:6(4Z,7Z,10Z,13Z,16Z,19Z)) + Coenzyme A
DG(18:1(11Z)/18:1(11Z)/0:0) + Tetracosanoyl-CoA   => TG(18:1(11Z)/18:1(11Z)/24:0) + Coenzyme A
DG(18:1(11Z)/18:1(11Z)/0:0) + Nervonoyl-CoA => TG(18:1(11Z)/18:1(11Z)/24:1(15Z)) + Coenzyme A
DG(18:1(11Z)/18:1(9Z)/0:0) + Oleoyl-CoA => TG(18:1(11Z)/18:1(9Z)/18:1(9Z)) + Coenzyme A
DG(18:1(11Z)/18:1(9Z)/0:0) + Linoleoyl-CoA => TG(18:1(11Z)/18:1(9Z)/18:2(9Z,12Z)) + Coenzyme A
DG(18:1(11Z)/18:1(9Z)/0:0) + γ-Linolenoyl-CoA => TG(18:1(11Z)/18:1(9Z)/18:3(6Z,9Z,12Z)) + Coenzyme A
DG(18:1(11Z)/18:1(9Z)/0:0) + α-Linolenoyl-CoA => TG(18:1(11Z)/18:1(9Z)/18:3(9Z,12Z,15Z)) + Coenzyme A
DG(18:1(11Z)/18:1(9Z)/0:0) + Stearidonoyl-CoA => TG(18:1(11Z)/18:1(9Z)/18:4(6Z,9Z,12Z,15Z)) + Coenzyme A
DG(18:1(11Z)/18:1(9Z)/0:0) + Eicosanoyl-CoA => TG(18:1(11Z)/18:1(9Z)/20:0) + Coenzyme A
DG(18:1(11Z)/18:1(9Z)/0:0) + Gondoyl-CoA => TG(18:1(11Z)/18:1(9Z)/20:1(11Z)) + Coenzyme A
DG(18:1(11Z)/18:1(9Z)/0:0) + Eicosadienoyl-CoA => TG(18:1(11Z)/18:1(9Z)/20:2(11Z,14Z)) + Coenzyme A
DG(18:1(11Z)/18:1(9Z)/0:0) + Meadoyl-CoA => TG(18:1(11Z)/18:1(9Z)/20:3(5Z,8Z,11Z)) + Coenzyme A
DG(18:1(11Z)/18:1(9Z)/0:0) + Dihomo-γ-Linolenoyl-CoA => TG(18:1(11Z)/18:1(9Z)/20:3(8Z,11Z,14Z)) + Coenzyme A
DG(18:1(11Z)/18:1(9Z)/0:0) + Arachidonyl-CoA => TG(18:1(11Z)/18:1(9Z)/20:4(5Z,8Z,11Z,14Z)) + Coenzyme A
DG(18:1(11Z)/18:1(9Z)/0:0) + Eicosatetraenoyl-CoA => TG(18:1(11Z)/18:1(9Z)/20:4(8Z,11Z,14Z,17Z)) + Coenzyme A
DG(18:1(11Z)/18:1(9Z)/0:0) + Eicosapentaenoyl-CoA => TG(18:1(11Z)/18:1(9Z)/20:5(5Z,8Z,11Z,14Z,17Z)) + Coenzyme A
DG(18:1(11Z)/18:1(9Z)/0:0) + Docosanoyl-CoA => TG(18:1(11Z)/18:1(9Z)/22:0) + Coenzyme A
DG(18:1(11Z)/18:1(9Z)/0:0) + Erucoyl-CoA => TG(18:1(11Z)/18:1(9Z)/22:1(13Z)) + Coenzyme A
DG(18:1(11Z)/18:1(9Z)/0:0) + Docosadienoyl-CoA => TG(18:1(11Z)/18:1(9Z)/22:2(13Z,16Z)) + Coenzyme A
DG(18:1(11Z)/18:1(9Z)/0:0) + Adrenoyl-CoA => TG(18:1(11Z)/18:1(9Z)/22:4(7Z,10Z,13Z,16Z)) + Coenzyme A
DG(18:1(11Z)/18:1(9Z)/0:0) + Osbondoyl-CoA => TG(18:1(11Z)/18:1(9Z)/22:5(4Z,7Z,10Z,13Z,16Z)) + Coenzyme A
DG(18:1(11Z)/18:1(9Z)/0:0) + Clupanodonoyl-CoA => TG(18:1(11Z)/18:1(9Z)/22:5(7Z,10Z,13Z,16Z,19Z)) + Coenzyme A
DG(18:1(11Z)/18:1(9Z)/0:0) + Docosahexaenoyl-CoA => TG(18:1(11Z)/18:1(9Z)/22:6(4Z,7Z,10Z,13Z,16Z,19Z)) + Coenzyme A
DG(18:1(11Z)/18:1(9Z)/0:0) + Tetracosanoyl-CoA   => TG(18:1(11Z)/18:1(9Z)/24:0) + Coenzyme A
DG(18:1(11Z)/18:1(9Z)/0:0) + Nervonoyl-CoA => TG(18:1(11Z)/18:1(9Z)/24:1(15Z)) + Coenzyme A
DG(18:1(11Z)/18:2(9Z,12Z)/0:0) + Linoleoyl-CoA => TG(18:1(11Z)/18:2(9Z,12Z)/18:2(9Z,12Z)) + Coenzyme A
DG(18:1(11Z)/18:2(9Z,12Z)/0:0) + γ-Linolenoyl-CoA => TG(18:1(11Z)/18:2(9Z,12Z)/18:3(6Z,9Z,12Z)) + Coenzyme A
DG(18:1(11Z)/18:2(9Z,12Z)/0:0) + α-Linolenoyl-CoA => TG(18:1(11Z)/18:2(9Z,12Z)/18:3(9Z,12Z,15Z)) + Coenzyme A
DG(18:1(11Z)/18:2(9Z,12Z)/0:0) + Stearidonoyl-CoA => TG(18:1(11Z)/18:2(9Z,12Z)/18:4(6Z,9Z,12Z,15Z)) + Coenzyme A
DG(18:1(11Z)/18:2(9Z,12Z)/0:0) + Eicosanoyl-CoA => TG(18:1(11Z)/18:2(9Z,12Z)/20:0) + Coenzyme A
DG(18:1(11Z)/18:2(9Z,12Z)/0:0) + Gondoyl-CoA => TG(18:1(11Z)/18:2(9Z,12Z)/20:1(11Z)) + Coenzyme A
DG(18:1(11Z)/18:2(9Z,12Z)/0:0) + Eicosadienoyl-CoA => TG(18:1(11Z)/18:2(9Z,12Z)/20:2(11Z,14Z)) + Coenzyme A
DG(18:1(11Z)/18:2(9Z,12Z)/0:0) + Meadoyl-CoA => TG(18:1(11Z)/18:2(9Z,12Z)/20:3(5Z,8Z,11Z)) + Coenzyme A
DG(18:1(11Z)/18:2(9Z,12Z)/0:0) + Dihomo-γ-Linolenoyl-CoA => TG(18:1(11Z)/18:2(9Z,12Z)/20:3(8Z,11Z,14Z)) + Coenzyme A
DG(18:1(11Z)/18:2(9Z,12Z)/0:0) + Arachidonyl-CoA => TG(18:1(11Z)/18:2(9Z,12Z)/20:4(5Z,8Z,11Z,14Z)) + Coenzyme A
DG(18:1(11Z)/18:2(9Z,12Z)/0:0) + Eicosatetraenoyl-CoA => TG(18:1(11Z)/18:2(9Z,12Z)/20:4(8Z,11Z,14Z,17Z)) + Coenzyme A
DG(18:1(11Z)/18:2(9Z,12Z)/0:0) + Eicosapentaenoyl-CoA => TG(18:1(11Z)/18:2(9Z,12Z)/20:5(5Z,8Z,11Z,14Z,17Z)) + Coenzyme A
DG(18:1(11Z)/18:2(9Z,12Z)/0:0) + Docosanoyl-CoA => TG(18:1(11Z)/18:2(9Z,12Z)/22:0) + Coenzyme A
DG(18:1(11Z)/18:2(9Z,12Z)/0:0) + Erucoyl-CoA => TG(18:1(11Z)/18:2(9Z,12Z)/22:1(13Z)) + Coenzyme A
DG(18:1(11Z)/18:2(9Z,12Z)/0:0) + Docosadienoyl-CoA => TG(18:1(11Z)/18:2(9Z,12Z)/22:2(13Z,16Z)) + Coenzyme A
DG(18:1(11Z)/18:2(9Z,12Z)/0:0) + Adrenoyl-CoA => TG(18:1(11Z)/18:2(9Z,12Z)/22:4(7Z,10Z,13Z,16Z)) + Coenzyme A
DG(18:1(11Z)/18:2(9Z,12Z)/0:0) + Osbondoyl-CoA => TG(18:1(11Z)/18:2(9Z,12Z)/22:5(4Z,7Z,10Z,13Z,16Z)) + Coenzyme A
DG(18:1(11Z)/18:2(9Z,12Z)/0:0) + Clupanodonoyl-CoA => TG(18:1(11Z)/18:2(9Z,12Z)/22:5(7Z,10Z,13Z,16Z,19Z)) + Coenzyme A
DG(18:1(11Z)/18:2(9Z,12Z)/0:0) + Docosahexaenoyl-CoA => TG(18:1(11Z)/18:2(9Z,12Z)/22:6(4Z,7Z,10Z,13Z,16Z,19Z)) + Coenzyme A
DG(18:1(11Z)/18:2(9Z,12Z)/0:0) + Tetracosanoyl-CoA   => TG(18:1(11Z)/18:2(9Z,12Z)/24:0) + Coenzyme A
DG(18:1(11Z)/18:2(9Z,12Z)/0:0) + Nervonoyl-CoA => TG(18:1(11Z)/18:2(9Z,12Z)/24:1(15Z)) + Coenzyme A
DG(18:1(11Z)/18:3(6Z,9Z,12Z)/0:0) + γ-Linolenoyl-CoA => TG(18:1(11Z)/18:3(6Z,9Z,12Z)/18:3(6Z,9Z,12Z)) + Coenzyme A
DG(18:1(11Z)/18:3(6Z,9Z,12Z)/0:0) + α-Linolenoyl-CoA => TG(18:1(11Z)/18:3(6Z,9Z,12Z)/18:3(9Z,12Z,15Z)) + Coenzyme A
DG(18:1(11Z)/18:3(6Z,9Z,12Z)/0:0) + Stearidonoyl-CoA => TG(18:1(11Z)/18:3(6Z,9Z,12Z)/18:4(6Z,9Z,12Z,15Z)) + Coenzyme A
DG(18:1(11Z)/18:3(6Z,9Z,12Z)/0:0) + Eicosanoyl-CoA => TG(18:1(11Z)/18:3(6Z,9Z,12Z)/20:0) + Coenzyme A
DG(18:1(11Z)/18:3(6Z,9Z,12Z)/0:0) + Gondoyl-CoA => TG(18:1(11Z)/18:3(6Z,9Z,12Z)/20:1(11Z)) + Coenzyme A
DG(18:1(11Z)/18:3(6Z,9Z,12Z)/0:0) + Eicosadienoyl-CoA => TG(18:1(11Z)/18:3(6Z,9Z,12Z)/20:2(11Z,14Z)) + Coenzyme A
DG(18:1(11Z)/18:3(6Z,9Z,12Z)/0:0) + Meadoyl-CoA => TG(18:1(11Z)/18:3(6Z,9Z,12Z)/20:3(5Z,8Z,11Z)) + Coenzyme A
DG(18:1(11Z)/18:3(6Z,9Z,12Z)/0:0) + Dihomo-γ-Linolenoyl-CoA => TG(18:1(11Z)/18:3(6Z,9Z,12Z)/20:3(8Z,11Z,14Z)) + Coenzyme A
DG(18:1(11Z)/18:3(6Z,9Z,12Z)/0:0) + Arachidonyl-CoA => TG(18:1(11Z)/18:3(6Z,9Z,12Z)/20:4(5Z,8Z,11Z,14Z)) + Coenzyme A
DG(18:1(11Z)/18:3(6Z,9Z,12Z)/0:0) + Eicosatetraenoyl-CoA => TG(18:1(11Z)/18:3(6Z,9Z,12Z)/20:4(8Z,11Z,14Z,17Z)) + Coenzyme A
DG(18:1(11Z)/18:3(6Z,9Z,12Z)/0:0) + Eicosapentaenoyl-CoA => TG(18:1(11Z)/18:3(6Z,9Z,12Z)/20:5(5Z,8Z,11Z,14Z,17Z)) + Coenzyme A
DG(18:1(11Z)/18:3(6Z,9Z,12Z)/0:0) + Docosanoyl-CoA => TG(18:1(11Z)/18:3(6Z,9Z,12Z)/22:0) + Coenzyme A
DG(18:1(11Z)/18:3(6Z,9Z,12Z)/0:0) + Erucoyl-CoA => TG(18:1(11Z)/18:3(6Z,9Z,12Z)/22:1(13Z)) + Coenzyme A
DG(18:1(11Z)/18:3(6Z,9Z,12Z)/0:0) + Docosadienoyl-CoA => TG(18:1(11Z)/18:3(6Z,9Z,12Z)/22:2(13Z,16Z)) + Coenzyme A
DG(18:1(11Z)/18:3(6Z,9Z,12Z)/0:0) + Adrenoyl-CoA => TG(18:1(11Z)/18:3(6Z,9Z,12Z)/22:4(7Z,10Z,13Z,16Z)) + Coenzyme A
DG(18:1(11Z)/18:3(6Z,9Z,12Z)/0:0) + Osbondoyl-CoA => TG(18:1(11Z)/18:3(6Z,9Z,12Z)/22:5(4Z,7Z,10Z,13Z,16Z)) + Coenzyme A
DG(18:1(11Z)/18:3(6Z,9Z,12Z)/0:0) + Clupanodonoyl-CoA => TG(18:1(11Z)/18:3(6Z,9Z,12Z)/22:5(7Z,10Z,13Z,16Z,19Z)) + Coenzyme A
DG(18:1(11Z)/18:3(6Z,9Z,12Z)/0:0) + Docosahexaenoyl-CoA => TG(18:1(11Z)/18:3(6Z,9Z,12Z)/22:6(4Z,7Z,10Z,13Z,16Z,19Z)) + Coenzyme A
DG(18:1(11Z)/18:3(6Z,9Z,12Z)/0:0) + Tetracosanoyl-CoA   => TG(18:1(11Z)/18:3(6Z,9Z,12Z)/24:0) + Coenzyme A
DG(18:1(11Z)/18:3(6Z,9Z,12Z)/0:0) + Nervonoyl-CoA => TG(18:1(11Z)/18:3(6Z,9Z,12Z)/24:1(15Z)) + Coenzyme A
DG(18:1(11Z)/18:3(9Z,12Z,15Z)/0:0) + α-Linolenoyl-CoA => TG(18:1(11Z)/18:3(9Z,12Z,15Z)/18:3(9Z,12Z,15Z)) + Coenzyme A
DG(18:1(11Z)/18:3(9Z,12Z,15Z)/0:0) + Stearidonoyl-CoA => TG(18:1(11Z)/18:3(9Z,12Z,15Z)/18:4(6Z,9Z,12Z,15Z)) + Coenzyme A
DG(18:1(11Z)/18:3(9Z,12Z,15Z)/0:0) + Eicosanoyl-CoA => TG(18:1(11Z)/18:3(9Z,12Z,15Z)/20:0) + Coenzyme A
DG(18:1(11Z)/18:3(9Z,12Z,15Z)/0:0) + Gondoyl-CoA => TG(18:1(11Z)/18:3(9Z,12Z,15Z)/20:1(11Z)) + Coenzyme A
DG(18:1(11Z)/18:3(9Z,12Z,15Z)/0:0) + Eicosadienoyl-CoA => TG(18:1(11Z)/18:3(9Z,12Z,15Z)/20:2(11Z,14Z)) + Coenzyme A
DG(18:1(11Z)/18:3(9Z,12Z,15Z)/0:0) + Meadoyl-CoA => TG(18:1(11Z)/18:3(9Z,12Z,15Z)/20:3(5Z,8Z,11Z)) + Coenzyme A
DG(18:1(11Z)/18:3(9Z,12Z,15Z)/0:0) + Dihomo-γ-Linolenoyl-CoA => TG(18:1(11Z)/18:3(9Z,12Z,15Z)/20:3(8Z,11Z,14Z)) + Coenzyme A
DG(18:1(11Z)/18:3(9Z,12Z,15Z)/0:0) + Arachidonyl-CoA => TG(18:1(11Z)/18:3(9Z,12Z,15Z)/20:4(5Z,8Z,11Z,14Z)) + Coenzyme A
DG(18:1(11Z)/18:3(9Z,12Z,15Z)/0:0) + Eicosatetraenoyl-CoA => TG(18:1(11Z)/18:3(9Z,12Z,15Z)/20:4(8Z,11Z,14Z,17Z)) + Coenzyme A
DG(18:1(11Z)/18:3(9Z,12Z,15Z)/0:0) + Eicosapentaenoyl-CoA => TG(18:1(11Z)/18:3(9Z,12Z,15Z)/20:5(5Z,8Z,11Z,14Z,17Z)) + Coenzyme A
DG(18:1(11Z)/18:3(9Z,12Z,15Z)/0:0) + Docosanoyl-CoA => TG(18:1(11Z)/18:3(9Z,12Z,15Z)/22:0) + Coenzyme A
DG(18:1(11Z)/18:3(9Z,12Z,15Z)/0:0) + Erucoyl-CoA => TG(18:1(11Z)/18:3(9Z,12Z,15Z)/22:1(13Z)) + Coenzyme A
DG(18:1(11Z)/18:3(9Z,12Z,15Z)/0:0) + Docosadienoyl-CoA => TG(18:1(11Z)/18:3(9Z,12Z,15Z)/22:2(13Z,16Z)) + Coenzyme A
DG(18:1(11Z)/18:3(9Z,12Z,15Z)/0:0) + Adrenoyl-CoA => TG(18:1(11Z)/18:3(9Z,12Z,15Z)/22:4(7Z,10Z,13Z,16Z)) + Coenzyme A
DG(18:1(11Z)/18:3(9Z,12Z,15Z)/0:0) + Osbondoyl-CoA => TG(18:1(11Z)/18:3(9Z,12Z,15Z)/22:5(4Z,7Z,10Z,13Z,16Z)) + Coenzyme A
DG(18:1(11Z)/18:3(9Z,12Z,15Z)/0:0) + Clupanodonoyl-CoA => TG(18:1(11Z)/18:3(9Z,12Z,15Z)/22:5(7Z,10Z,13Z,16Z,19Z)) + Coenzyme A
DG(18:1(11Z)/18:3(9Z,12Z,15Z)/0:0) + Docosahexaenoyl-CoA => TG(18:1(11Z)/18:3(9Z,12Z,15Z)/22:6(4Z,7Z,10Z,13Z,16Z,19Z)) + Coenzyme A
DG(18:1(11Z)/18:3(9Z,12Z,15Z)/0:0) + Tetracosanoyl-CoA   => TG(18:1(11Z)/18:3(9Z,12Z,15Z)/24:0) + Coenzyme A
DG(18:1(11Z)/18:3(9Z,12Z,15Z)/0:0) + Nervonoyl-CoA => TG(18:1(11Z)/18:3(9Z,12Z,15Z)/24:1(15Z)) + Coenzyme A
DG(18:1(11Z)/18:4(6Z,9Z,12Z,15Z)/0:0) + Stearidonoyl-CoA => TG(18:1(11Z)/18:4(6Z,9Z,12Z,15Z)/18:4(6Z,9Z,12Z,15Z)) + Coenzyme A
DG(18:1(11Z)/18:4(6Z,9Z,12Z,15Z)/0:0) + Eicosanoyl-CoA => TG(18:1(11Z)/18:4(6Z,9Z,12Z,15Z)/20:0) + Coenzyme A
DG(18:1(11Z)/18:4(6Z,9Z,12Z,15Z)/0:0) + Gondoyl-CoA => TG(18:1(11Z)/18:4(6Z,9Z,12Z,15Z)/20:1(11Z)) + Coenzyme A
DG(18:1(11Z)/18:4(6Z,9Z,12Z,15Z)/0:0) + Eicosadienoyl-CoA => TG(18:1(11Z)/18:4(6Z,9Z,12Z,15Z)/20:2(11Z,14Z)) + Coenzyme A
DG(18:1(11Z)/18:4(6Z,9Z,12Z,15Z)/0:0) + Meadoyl-CoA => TG(18:1(11Z)/18:4(6Z,9Z,12Z,15Z)/20:3(5Z,8Z,11Z)) + Coenzyme A
DG(18:1(11Z)/18:4(6Z,9Z,12Z,15Z)/0:0) + Dihomo-γ-Linolenoyl-CoA => TG(18:1(11Z)/18:4(6Z,9Z,12Z,15Z)/20:3(8Z,11Z,14Z)) + Coenzyme A
DG(18:1(11Z)/18:4(6Z,9Z,12Z,15Z)/0:0) + Arachidonyl-CoA => TG(18:1(11Z)/18:4(6Z,9Z,12Z,15Z)/20:4(5Z,8Z,11Z,14Z)) + Coenzyme A
DG(18:1(11Z)/18:4(6Z,9Z,12Z,15Z)/0:0) + Eicosatetraenoyl-CoA => TG(18:1(11Z)/18:4(6Z,9Z,12Z,15Z)/20:4(8Z,11Z,14Z,17Z)) + Coenzyme A
DG(18:1(11Z)/18:4(6Z,9Z,12Z,15Z)/0:0) + Eicosapentaenoyl-CoA => TG(18:1(11Z)/18:4(6Z,9Z,12Z,15Z)/20:5(5Z,8Z,11Z,14Z,17Z)) + Coenzyme A
DG(18:1(11Z)/18:4(6Z,9Z,12Z,15Z)/0:0) + Docosanoyl-CoA => TG(18:1(11Z)/18:4(6Z,9Z,12Z,15Z)/22:0) + Coenzyme A
DG(18:1(11Z)/18:4(6Z,9Z,12Z,15Z)/0:0) + Erucoyl-CoA => TG(18:1(11Z)/18:4(6Z,9Z,12Z,15Z)/22:1(13Z)) + Coenzyme A
DG(18:1(11Z)/18:4(6Z,9Z,12Z,15Z)/0:0) + Docosadienoyl-CoA => TG(18:1(11Z)/18:4(6Z,9Z,12Z,15Z)/22:2(13Z,16Z)) + Coenzyme A
DG(18:1(11Z)/18:4(6Z,9Z,12Z,15Z)/0:0) + Adrenoyl-CoA => TG(18:1(11Z)/18:4(6Z,9Z,12Z,15Z)/22:4(7Z,10Z,13Z,16Z)) + Coenzyme A
DG(18:1(11Z)/18:4(6Z,9Z,12Z,15Z)/0:0) + Osbondoyl-CoA => TG(18:1(11Z)/18:4(6Z,9Z,12Z,15Z)/22:5(4Z,7Z,10Z,13Z,16Z)) + Coenzyme A
DG(18:1(11Z)/18:4(6Z,9Z,12Z,15Z)/0:0) + Clupanodonoyl-CoA => TG(18:1(11Z)/18:4(6Z,9Z,12Z,15Z)/22:5(7Z,10Z,13Z,16Z,19Z)) + Coenzyme A
DG(18:1(11Z)/18:4(6Z,9Z,12Z,15Z)/0:0) + Docosahexaenoyl-CoA => TG(18:1(11Z)/18:4(6Z,9Z,12Z,15Z)/22:6(4Z,7Z,10Z,13Z,16Z,19Z)) + Coenzyme A
DG(18:1(11Z)/18:4(6Z,9Z,12Z,15Z)/0:0) + Tetracosanoyl-CoA   => TG(18:1(11Z)/18:4(6Z,9Z,12Z,15Z)/24:0) + Coenzyme A
DG(18:1(11Z)/18:4(6Z,9Z,12Z,15Z)/0:0) + Nervonoyl-CoA => TG(18:1(11Z)/18:4(6Z,9Z,12Z,15Z)/24:1(15Z)) + Coenzyme A
DG(18:1(11Z)/20:0/0:0) + Eicosanoyl-CoA => TG(18:1(11Z)/20:0/20:0) + Coenzyme A
DG(18:1(11Z)/20:0/0:0) + Gondoyl-CoA => TG(18:1(11Z)/20:0/20:1(11Z)) + Coenzyme A
DG(18:1(11Z)/20:0/0:0) + Eicosadienoyl-CoA => TG(18:1(11Z)/20:0/20:2(11Z,14Z)) + Coenzyme A
DG(18:1(11Z)/20:0/0:0) + Meadoyl-CoA => TG(18:1(11Z)/20:0/20:3(5Z,8Z,11Z)) + Coenzyme A
DG(18:1(11Z)/20:0/0:0) + Dihomo-γ-Linolenoyl-CoA => TG(18:1(11Z)/20:0/20:3(8Z,11Z,14Z)) + Coenzyme A
DG(18:1(11Z)/20:0/0:0) + Arachidonyl-CoA => TG(18:1(11Z)/20:0/20:4(5Z,8Z,11Z,14Z)) + Coenzyme A
DG(18:1(11Z)/20:0/0:0) + Eicosatetraenoyl-CoA => TG(18:1(11Z)/20:0/20:4(8Z,11Z,14Z,17Z)) + Coenzyme A
DG(18:1(11Z)/20:0/0:0) + Eicosapentaenoyl-CoA => TG(18:1(11Z)/20:0/20:5(5Z,8Z,11Z,14Z,17Z)) + Coenzyme A
DG(18:1(11Z)/20:0/0:0) + Docosanoyl-CoA => TG(18:1(11Z)/20:0/22:0) + Coenzyme A
DG(18:1(11Z)/20:0/0:0) + Erucoyl-CoA => TG(18:1(11Z)/20:0/22:1(13Z)) + Coenzyme A
DG(18:1(11Z)/20:0/0:0) + Docosadienoyl-CoA => TG(18:1(11Z)/20:0/22:2(13Z,16Z)) + Coenzyme A
DG(18:1(11Z)/20:0/0:0) + Adrenoyl-CoA => TG(18:1(11Z)/20:0/22:4(7Z,10Z,13Z,16Z)) + Coenzyme A
DG(18:1(11Z)/20:0/0:0) + Osbondoyl-CoA => TG(18:1(11Z)/20:0/22:5(4Z,7Z,10Z,13Z,16Z)) + Coenzyme A
DG(18:1(11Z)/20:0/0:0) + Clupanodonoyl-CoA => TG(18:1(11Z)/20:0/22:5(7Z,10Z,13Z,16Z,19Z)) + Coenzyme A
DG(18:1(11Z)/20:0/0:0) + Docosahexaenoyl-CoA => TG(18:1(11Z)/20:0/22:6(4Z,7Z,10Z,13Z,16Z,19Z)) + Coenzyme A
DG(18:1(11Z)/20:0/0:0) + Tetracosanoyl-CoA   => TG(18:1(11Z)/20:0/24:0) + Coenzyme A
DG(18:1(11Z)/20:0/0:0) + Nervonoyl-CoA => TG(18:1(11Z)/20:0/24:1(15Z)) + Coenzyme A
DG(18:1(11Z)/20:1(11Z)/0:0) + Gondoyl-CoA => TG(18:1(11Z)/20:1(11Z)/20:1(11Z)) + Coenzyme A
DG(18:1(11Z)/20:1(11Z)/0:0) + Eicosadienoyl-CoA => TG(18:1(11Z)/20:1(11Z)/20:2(11Z,14Z)) + Coenzyme A
DG(18:1(11Z)/20:1(11Z)/0:0) + Meadoyl-CoA => TG(18:1(11Z)/20:1(11Z)/20:3(5Z,8Z,11Z)) + Coenzyme A
DG(18:1(11Z)/20:1(11Z)/0:0) + Dihomo-γ-Linolenoyl-CoA => TG(18:1(11Z)/20:1(11Z)/20:3(8Z,11Z,14Z)) + Coenzyme A
DG(18:1(11Z)/20:1(11Z)/0:0) + Arachidonyl-CoA => TG(18:1(11Z)/20:1(11Z)/20:4(5Z,8Z,11Z,14Z)) + Coenzyme A
DG(18:1(11Z)/20:1(11Z)/0:0) + Eicosatetraenoyl-CoA => TG(18:1(11Z)/20:1(11Z)/20:4(8Z,11Z,14Z,17Z)) + Coenzyme A
DG(18:1(11Z)/20:1(11Z)/0:0) + Eicosapentaenoyl-CoA => TG(18:1(11Z)/20:1(11Z)/20:5(5Z,8Z,11Z,14Z,17Z)) + Coenzyme A
DG(18:1(11Z)/20:1(11Z)/0:0) + Docosanoyl-CoA => TG(18:1(11Z)/20:1(11Z)/22:0) + Coenzyme A
DG(18:1(11Z)/20:1(11Z)/0:0) + Erucoyl-CoA => TG(18:1(11Z)/20:1(11Z)/22:1(13Z)) + Coenzyme A
DG(18:1(11Z)/20:1(11Z)/0:0) + Docosadienoyl-CoA => TG(18:1(11Z)/20:1(11Z)/22:2(13Z,16Z)) + Coenzyme A
DG(18:1(11Z)/20:1(11Z)/0:0) + Adrenoyl-CoA => TG(18:1(11Z)/20:1(11Z)/22:4(7Z,10Z,13Z,16Z)) + Coenzyme A
DG(18:1(11Z)/20:1(11Z)/0:0) + Osbondoyl-CoA => TG(18:1(11Z)/20:1(11Z)/22:5(4Z,7Z,10Z,13Z,16Z)) + Coenzyme A
DG(18:1(11Z)/20:1(11Z)/0:0) + Clupanodonoyl-CoA => TG(18:1(11Z)/20:1(11Z)/22:5(7Z,10Z,13Z,16Z,19Z)) + Coenzyme A
DG(18:1(11Z)/20:1(11Z)/0:0) + Docosahexaenoyl-CoA => TG(18:1(11Z)/20:1(11Z)/22:6(4Z,7Z,10Z,13Z,16Z,19Z)) + Coenzyme A
DG(18:1(11Z)/20:1(11Z)/0:0) + Tetracosanoyl-CoA   => TG(18:1(11Z)/20:1(11Z)/24:0) + Coenzyme A
DG(18:1(11Z)/20:1(11Z)/0:0) + Nervonoyl-CoA => TG(18:1(11Z)/20:1(11Z)/24:1(15Z)) + Coenzyme A
DG(18:1(11Z)/20:2(11Z,14Z)/0:0) + Eicosadienoyl-CoA => TG(18:1(11Z)/20:2(11Z,14Z)/20:2(11Z,14Z)) + Coenzyme A
DG(18:1(11Z)/20:2(11Z,14Z)/0:0) + Meadoyl-CoA => TG(18:1(11Z)/20:2(11Z,14Z)/20:3(5Z,8Z,11Z)) + Coenzyme A
DG(18:1(11Z)/20:2(11Z,14Z)/0:0) + Dihomo-γ-Linolenoyl-CoA => TG(18:1(11Z)/20:2(11Z,14Z)/20:3(8Z,11Z,14Z)) + Coenzyme A
DG(18:1(11Z)/20:2(11Z,14Z)/0:0) + Arachidonyl-CoA => TG(18:1(11Z)/20:2(11Z,14Z)/20:4(5Z,8Z,11Z,14Z)) + Coenzyme A
DG(18:1(11Z)/20:2(11Z,14Z)/0:0) + Eicosatetraenoyl-CoA => TG(18:1(11Z)/20:2(11Z,14Z)/20:4(8Z,11Z,14Z,17Z)) + Coenzyme A
DG(18:1(11Z)/20:2(11Z,14Z)/0:0) + Eicosapentaenoyl-CoA => TG(18:1(11Z)/20:2(11Z,14Z)/20:5(5Z,8Z,11Z,14Z,17Z)) + Coenzyme A
DG(18:1(11Z)/20:2(11Z,14Z)/0:0) + Docosanoyl-CoA => TG(18:1(11Z)/20:2(11Z,14Z)/22:0) + Coenzyme A
DG(18:1(11Z)/20:2(11Z,14Z)/0:0) + Erucoyl-CoA => TG(18:1(11Z)/20:2(11Z,14Z)/22:1(13Z)) + Coenzyme A
DG(18:1(11Z)/20:2(11Z,14Z)/0:0) + Docosadienoyl-CoA => TG(18:1(11Z)/20:2(11Z,14Z)/22:2(13Z,16Z)) + Coenzyme A
DG(18:1(11Z)/20:2(11Z,14Z)/0:0) + Adrenoyl-CoA => TG(18:1(11Z)/20:2(11Z,14Z)/22:4(7Z,10Z,13Z,16Z)) + Coenzyme A
DG(18:1(11Z)/20:2(11Z,14Z)/0:0) + Osbondoyl-CoA => TG(18:1(11Z)/20:2(11Z,14Z)/22:5(4Z,7Z,10Z,13Z,16Z)) + Coenzyme A
DG(18:1(11Z)/20:2(11Z,14Z)/0:0) + Clupanodonoyl-CoA => TG(18:1(11Z)/20:2(11Z,14Z)/22:5(7Z,10Z,13Z,16Z,19Z)) + Coenzyme A
DG(18:1(11Z)/20:2(11Z,14Z)/0:0) + Docosahexaenoyl-CoA => TG(18:1(11Z)/20:2(11Z,14Z)/22:6(4Z,7Z,10Z,13Z,16Z,19Z)) + Coenzyme A
DG(18:1(11Z)/20:2(11Z,14Z)/0:0) + Tetracosanoyl-CoA   => TG(18:1(11Z)/20:2(11Z,14Z)/24:0) + Coenzyme A
DG(18:1(11Z)/20:2(11Z,14Z)/0:0) + Nervonoyl-CoA => TG(18:1(11Z)/20:2(11Z,14Z)/24:1(15Z)) + Coenzyme A
DG(18:1(11Z)/20:3(5Z,8Z,11Z)/0:0) + Meadoyl-CoA => TG(18:1(11Z)/20:3(5Z,8Z,11Z)/20:3(5Z,8Z,11Z)) + Coenzyme A
DG(18:1(11Z)/20:3(5Z,8Z,11Z)/0:0) + Dihomo-γ-Linolenoyl-CoA => TG(18:1(11Z)/20:3(5Z,8Z,11Z)/20:3(8Z,11Z,14Z)) + Coenzyme A
DG(18:1(11Z)/20:3(5Z,8Z,11Z)/0:0) + Arachidonyl-CoA => TG(18:1(11Z)/20:3(5Z,8Z,11Z)/20:4(5Z,8Z,11Z,14Z)) + Coenzyme A
DG(18:1(11Z)/20:3(5Z,8Z,11Z)/0:0) + Eicosatetraenoyl-CoA => TG(18:1(11Z)/20:3(5Z,8Z,11Z)/20:4(8Z,11Z,14Z,17Z)) + Coenzyme A
DG(18:1(11Z)/20:3(5Z,8Z,11Z)/0:0) + Eicosapentaenoyl-CoA => TG(18:1(11Z)/20:3(5Z,8Z,11Z)/20:5(5Z,8Z,11Z,14Z,17Z)) + Coenzyme A
DG(18:1(11Z)/20:3(5Z,8Z,11Z)/0:0) + Docosanoyl-CoA => TG(18:1(11Z)/20:3(5Z,8Z,11Z)/22:0) + Coenzyme A